Streptomycin biosynthesis in Eggerthella sp. (strain YY7918)
Subsystem of Path2Models BMID000000141352, a genome-scale metabolic model of Eggerthella sp. (strain YY7918). It holds 4 reactions and 5 genes.
The model assigns no subsystems; reactions are grouped by the KEGG pathway of their KEGG reaction, so a group may be only a fragment of its pathway. Arrows are two-way because the pipeline did not curate directions.

reaction | equation | compartment | EC | gene rule | PMID
MNXR19172_i: dTDP-6-deoxy-L-talose:NADP+ 4-oxidoreductase | H(+) + dTDP-4-dehydro-6-deoxy-L-mannose(2-) + NADPH <-> NADP(+) + dTDP-6-deoxy-beta-L-mannose | intracellular | 1.1.1.133, 1.1.1.134 | EGYY_09210 | -
MNXR20325_i: dTDP-4-dehydro-6-deoxy-D-glucose 3,5-epimerase | dTDP-4-dehydro-6-deoxy-L-mannose(2-) <-> dTDP-4-dehydro-6-deoxy-alpha-D-glucose | intracellular | 5.1.3.13 | EGYY_09230 | -
MNXR5009_i: dTDPglucose 4,6-hydro-lyase | H2O + dTDP-4-dehydro-6-deoxy-alpha-D-glucose <-> dTDP-alpha-D-glucose | intracellular | 4.2.1.46 | EGYY_09220 or EGYY_16610 | -
MNXR31449_i: dTTP:alpha-D-glucose-1-phosphate thymidylyltransferase | H(+) + diphosphate(3-) + dTDP-alpha-D-glucose <-> H(+) + dTTP(3-) + alpha-D-glucose 1-phosphate(2-) | intracellular | 2.7.7.24, 2.7.7.33 | EGYY_09200 | -

Genes: EGYY_09210, EGYY_09230, EGYY_09220, EGYY_16610, EGYY_09200